One subsystem of allComparisonData (diCenzo-GC/Tn-Core), a genome-scale metabolic model of an organism or community that the file does not name: 11 reactions and 5 genes.
The model file names no subsystems; reactions are grouped by the subsystem or pathway that their identifiers have in BiGG, VMH, KEGG or MetaCyc, so a group may be only a fragment of its pathway.

- H+ + NADPH + 1-Hydroxy-2-methyl-2-butenyl 4-diphosphate -> H2O + NADP + Isopentenyldiphosphate in the cytosol. isopentenyl-diphosphate:NAD(P)+ oxidoreductase (EC 1.17.1.2), encoded by smc00016. PROTEIN_ASSOCIATION:ispH;KEGG_RID:R05884;PROTEIN_CLASS:1.17.1.2
- Isopentenyldiphosphate + Geranyldiphosphate -> PPi + Farnesyldiphosphate in the cytosol. Geranyl-diphosphate:isopentenyl-diphosphate geranyltrans-transferase (EC 2.5.1.10), encoded by smc03884. PROTEIN_ASSOCIATION:ispA;KEGG_RID:R02003;PROTEIN_CLASS:2.5.1.1
- 3 Isopentenyldiphosphate + Farnesyldiphosphate -> 3 PPi + all-trans-Hexaprenyl diphosphate in the cytosol. Hexaprenyl-pyrophosphate-synthase (EC 2.5.1.83), encoded by unknown gene. PROTEIN_ASSOCIATION:Unknown
- Isopentenyldiphosphate + DMAPP -> PPi + Geranyldiphosphate in the cytosol. Dimethylallyl-diphosphate:isopentenyl-diphosphate (EC 2.5.1.1), encoded by smc03884. PROTEIN_ASSOCIATION:ispA;KEGG_RID:R01658;PROTEIN_CLASS:2.5.1.1
- H+ + NADPH + 1-Hydroxy-2-methyl-2-butenyl 4-diphosphate -> H2O + NADP + DMAPP in the cytosol. dimethyallyl diphosphate:NADP+ oxidoreductase (EC 1.17.1.2), encoded by smc00016. PROTEIN_ASSOCIATION:ispH;KEGG_RID:R07219;PROTEIN_CLASS:1.17.1.2
- NADP + 2-C-methyl-D-erythritol4-phosphate <-> H+ + NADPH + 1-deoxy-D-xylulose5-phosphate in the cytosol. 1-Deoxy-D-xylulose-5-phosphate isomeroreductase (EC 1.1.1.267), encoded by smc03105. PROTEIN_ASSOCIATION:dxr;KEGG_RID:R05688;PROTEIN_CLASS:1.1.1.267
- H+ + NADH + 1-Hydroxy-2-methyl-2-butenyl 4-diphosphate -> H2O + NAD + Isopentenyldiphosphate in the cytosol. 1-hydroxy-2-methyl-2-(E)-butenyl 4-diphosphate reductase (ipdp) (EC 1.17.1.2), encoded by smc00016. PROTEIN_ASSOCIATION:ispH;KEGG_RID:R08209
- H+ + NADH + 1-Hydroxy-2-methyl-2-butenyl 4-diphosphate -> H2O + NAD + DMAPP in the cytosol. 1-hydroxy-2-methyl-2-(E)-butenyl 4-diphosphate reductase (dmpp) (EC 1.17.1.2), encoded by smc00016. PROTEIN_ASSOCIATION:ispH;KEGG_RID:R08210
- CTP + 2-C-methyl-D-erythritol4-phosphate <-> PPi + 4--cytidine5-diphospho-2-C-methyl-D-erythritol in the cytosol. CTP: 2-C-Methyl-D-erythritol 4-phosphate cytidylyltransferase (EC 2.7.7.60), encoded by smc01040. PROTEIN_ASSOCIATION:ispDF;KEGG_RID:R05633;PROTEIN_CLASS:2.7.7.60
- ATP + 4--cytidine5-diphospho-2-C-methyl-D-erythritol <-> ADP + 2-phospho-4--cytidine5-diphospho-2-C-methyl-D-erythritol in the cytosol. ATP: 4-(Cytidine 5'-diphospho)-2-C-methyl-D-erythritol (EC 2.7.1.148), encoded by smc00862. PROTEIN_ASSOCIATION:ipk;KEGG_RID:R05634;PROTEIN_CLASS:2.7.1.148
- 2-phospho-4--cytidine5-diphospho-2-C-methyl-D-erythritol <-> 2-C-methyl-D-erythritol2-4-cyclodiphosphate + CMP in the cytosol. 2-Phospho-4-(cytidine 5'-diphospho)-2-C-methyl-D-erythritol (EC 4.6.1.12), encoded by smc01040. PROTEIN_ASSOCIATION:ispDF;KEGG_RID:R05637;PROTEIN_CLASS:4.6.1.12

Genes: smc01040, smc00862, smc00016, smc03105, smc03884

Subsystem: Terpenoid backbone biosynthesis